L-tyrosine degradation V (Stickland reaction) in an organism or community that the file does not name
Subsystem of Fischerella-sp-NIES-3754 (paromita98/RECONSTRUCTION-OF-GENOME-SCALE-METABOLIC-MODEL), a genome-scale metabolic model of an organism or community that the file does not name. It holds 12 reactions and 2 genes.

1. L-Tryptophan:2-oxoglutarate aminotransferase, EC 2.6.1.1, 2.6.1.57, 2.6.1.27
   2-Oxoglutarate + L-Tryptophan <=> L-Glutamate + Indolepyruvate  (cytosol)
   Genes: NZ_AP017305_1_3475754_3476911
   KEGG R00684; MetaNetX MNXR104947

2. 5-Hydroxy-L-tryptophan:2-oxoglutarate aminotransferase, EC 2.6.1.1, 2.6.1.57, 2.6.1.27
   2-Oxoglutarate + 5-Hydroxy-L-tryptophan <=> L-Glutamate + 5-Hydroxyindolepyruvate  (cytosol)
   Genes: NZ_AP017305_1_3475754_3476911
   MetaNetX MNXR107675

3. Indolelactate:NAD+ oxidoreductase, EC 1.1.1.110, 1.1.1.222
   NAD + Indolelactate <=> H+ + NADH + Indolepyruvate  (cytosol)
   Genes: NZ_AP017305_1_2850435_2851367
   KEGG R01971; MetaNetX MNXR107253

4. Phenyllactate:NAD+ oxidoreductase, EC 1.1.1.110, 1.1.1.222
   NAD + PLCT <=> H+ + NADH + Phenylpyruvate  (cytosol)
   Genes: NZ_AP017305_1_2850435_2851367
   MetaNetX MNXR106955

5. Phenyllactate:NADP+ oxidoreductase, EC 1.1.1.110, 1.1.1.222
   NADP + PLCT <=> H+ + NADPH + Phenylpyruvate  (cytosol)
   Genes: NZ_AP017305_1_2850435_2851367
   MetaNetX MNXR106956

6. 4-hydroxyphenyllactate:NAD+ oxidoreductase, EC 1.1.1.110, 1.1.1.222
   NAD + HPL <=> H+ + NADH + p-hydroxyphenylpyruvate  (cytosol)
   Genes: NZ_AP017305_1_2850435_2851367
   KEGG R03336; MetaNetX MNXR94842

7. (R)-3-(4-hydroxyphenyl)lactate:NAD+ 2-oxidoreductase, EC 1.1.1.110, 1.1.1.222
   NAD + (R)-3-(4-Hydroxyphenyl)lactate <=> H+ + NADH + p-hydroxyphenylpyruvate  (cytosol)
   Genes: NZ_AP017305_1_2850435_2851367
   KEGG R03337; MetaNetX MNXR108103

8. 4-Hydroxyphenyllactate:NADP+ oxidoreductase, EC 1.1.1.110, 1.1.1.222
   NADP + HPL <=> H+ + NADPH + p-hydroxyphenylpyruvate  (cytosol)
   Genes: NZ_AP017305_1_2850435_2851367
   KEGG R03338; MetaNetX MNXR108104

9. (R)-3-(4-hydroxyphenyl)lactate:NADP+ 2-oxidoreductase, EC 1.1.1.110, 1.1.1.222
   NADP + (R)-3-(4-Hydroxyphenyl)lactate <=> H+ + NADPH + p-hydroxyphenylpyruvate  (cytosol)
   Genes: NZ_AP017305_1_2850435_2851367
   KEGG R03339; MetaNetX MNXR108105

10. (E)-cinnamoyl-CoA:(R)-phenyllactate CoA-transferase, EC 2.8.3.17
   H+ + PLCT + Cinnamoyl-CoA => (E)-Cinnamate + (R)-Phenyllactyl-CoA  (cytosol)
   KEGG R07796; MetaNetX MNXR111381

11. 3-(aryl)acryloyl-CoA:(R)-3-(aryl)lactate CoA-transferase, EC 2.8.3.17
   Indolelactate + (E)-3-(indol-3-yl)acryloyl-CoA <=> (R)-3-(indol-3-yl)lactoyl-CoA + (2E)-3-(1H-indol-3-yl)prop-2-enoate  (cytosol)

12. 3-(aryl)acryloyl-CoA:(R)-3-(aryl)lactate CoA-transferase, EC 2.8.3.17
   4-Coumaroyl-CoA + (R)-3-(4-Hydroxyphenyl)lactate <=> 4-Coumarate + (2R)-2-hydroxy-3-(4-hydroxyphenyl)propanoyl-CoA  (cytosol)

Genes: NZ_AP017305_1_3475754_3476911, NZ_AP017305_1_2850435_2851367